SRR9221952.asm1 (Gibbons-Lab/2021_microbiome_course_data): Cofactor and Prosthetic Group Metabolism
Organism: an organism or community that the file does not name
18 reactions and 24 genes.
The model file names no subsystems; reactions are grouped by the subsystem or pathway that their identifiers have in BiGG, VMH, KEGG or MetaCyc, so a group may be only a fragment of its pathway.

1. 4-(cytidine 5'-diphospho)-2-C-methyl-D-erythritol kinase (CDPMEK_1)
   4-(cytidine 5'-diphospho)-2-C-methyl-D-erythritol + ATP → 2-phospho-4-(cytidine 5'-diphospho)-2-C-methyl-D-erythritol + ADP + H+  (cytosol)
   Genes: k141_106_67

2. Dephospho-CoA kinase (DPCOAK_1)
   ATP + Dephospho-CoA → ADP + CoA + H+  (cytosol)
   Genes: k141_149_39

3. ATP:GTP 3'-diphosphotransferase (GTPDPK_1), EC 2.7.6.5
   ATP + GTP → AMP + Guanosine 3'-diphosphate 5'-triphosphate + H+  (cytosol)
   Genes: k141_164_34 or k141_36_3

4. 6-hydroxymethyl-dihydropterin pyrophosphokinase (HPPK2_1)
   6-hydroxymethyl dihydropterin + ATP → 6-hydroxymethyl-dihydropterin pyrophosphate + AMP + H+  (cytosol)
   Genes: k141_1316_28

5. NAD kinase (NADK_1)
   ATP + NAD+ → ADP + NADP+ + H+  (cytosol)
   Genes: k141_36_2

6. Nicotinamide ribonucleotide phosphohydrolase (NMNHYD_1)
   H2O + NMN → Phosphate + N Ribosylnicotinamide  (cytosol)
   Genes: k141_252_29

7. Purine-nucleoside phosphorylase (PNP_1)
   Phosphate + N Ribosylnicotinamide ⇌ Nicotinamide + Alpha-D-Ribose 1-phosphate + H+  (cytosol)
   Genes: k141_920_166

8. Nucleotide phosphatase (NP1_1)
   Nicotinate D-ribonucleoside + Phosphate ⇌ Nicotinate + Alpha-D-Ribose 1-phosphate + H+  (cytosol)
   Genes: k141_920_166

9. Phosphopantothenate-cysteine ligase (PPNCL2_1)
   D-4'-Phosphopantothenate + CTP + L-Cysteine → N-((R)-4-Phosphopantothenoyl)-L-cysteine + CMP + Diphosphate + H+  (cytosol)
   Genes: k141_164_89

10. Pyridoxal kinase (PYDXK_1)
   ATP + Pyridoxal → ADP + Pyridoxal 5'-phosphate + H+  (cytosol)
   Genes: k141_962_25

11. Riboflavin kinase (RBFK_1)
   ATP + Riboflavin C17H20N4O6 → ADP + FMN C17H19N4O9P + H+  (cytosol)
   Genes: k141_609_22

12. FMN adenylyltransferase (FMNAT_1)
   ATP + FMN C17H19N4O9P + H+ → FAD + Diphosphate  (cytosol)
   Genes: k141_609_22

13. Staphyloferrin A Mediated Iron Acquisition (SMIA1)
   Fe2+ + Staphyloferrin A ⇌ Iron bound extracellular staphyloferrin A  (extracellular space)
   Genes: k141_1202_21 and k141_1202_22 and k141_1202_24

14. Staphyloferrin B Mediated Iron Acquisition (SMIB1)
   Fe2+ + Staphyloferrin B ⇌ Iron bound extracellular staphyloferrin B  (extracellular space)
   Genes: k141_1202_21 and k141_1202_22 and k141_1202_24

15. Superoxide dismutase (SPODM_1)
   2 Superoxide anion + 2 H+ → Hydrogen peroxide + O2  (cytosol)
   Genes: k141_99_59

16. Hydrogen peroxide reductase (thioredoxin) (THIORDXi), EC 1.11.1.15, 1.11.1.16
   Hydrogen peroxide + Reduced thioredoxin → 2 H2O + Oxidized thioredoxin  (cytosol)
   Genes: k141_1368_167 or k141_1381_40 or k141_409_30 or k141_45_10 or k141_954_57 or (k141_1368_167 and k141_1381_40) or (k141_1368_167 and k141_409_30) or (k141_1368_167 and k141_954_157) or (k141_1381_40 and k141_409_30) or (k141_1381_40 and k141_45_10) or (k141_1381_40 and k141_835_38) or (k141_45_10 and k141_954_157) or (k141_1368_167 and k141_1381_40 and k141_409_30) or (k141_1368_167 and k141_1381_40 and k141_835_38) or (k141_1368_167 and k141_409_30 and k141_954_57)

17. Thiazole phosphate synthesis (THZPSN_1)
   ATP + L-Cysteine + 1-deoxy-D-xylulose 5-phosphate + L-Tyrosine → 4-Hydroxy-benzyl alcohol + 4-Methyl-5-(2-phosphoethyl)-thiazole + L-Alanine + AMP + CO2 + H2O + Diphosphate + H+  (cytosol)
   Genes: k141_396_35

18. Uroporphyrinogen methyltransferase (UPP3MT_3)
   2 S-Adenosyl-L-methionine + Uroporphyrinogen III → 2 S-Adenosyl-L-homocysteine + Dihydrosirohydrochlorin + H+  (cytosol)
   Genes: k141_409_5

Genes: k141_106_67, k141_149_39, k141_609_22, k141_164_34, k141_36_3, k141_1316_28, k141_36_2, k141_252_29, k141_920_166, k141_164_89, k141_962_25, k141_1202_21, k141_1202_22, k141_1202_24, k141_99_59, k141_1368_167, k141_1381_40, k141_409_30, k141_45_10, k141_954_57, k141_954_157, k141_835_38, k141_396_35, k141_409_5